One subsystem of Path2Models BMID000000141414, a genome-scale metabolic model of Legionella pneumophila serogroup 1 (strain 2300/99 Alcoy): 1 reaction and 1 gene.
The model assigns no subsystems; reactions are grouped by the KEGG pathway of their KEGG reaction, so a group may be only a fragment of its pathway. Arrows are two-way because the pipeline did not curate directions.

reaction | equation | compartment | EC | gene rule | PMID
R05078 | H2O + 4-Methylene-2-oxoglutarate <=> 4-hydroxy-4-methyl-2-oxoglutarate(2-) | intracellular | 4.2.1.- | lpa_00574 | -

Subsystem: C5-Branched dibasic acid metabolism